One subsystem of Staphylococcus aureus subsp. aureus Mu50 (ModelSEED/ProjectNotebooks), a genome-scale metabolic model of Staphylococcus aureus subsp. aureus Mu50: 8 reactions and 5 genes.
The model file names no subsystems; reactions are grouped by the subsystem or pathway that their identifiers have in BiGG, VMH, KEGG or MetaCyc, so a group may be only a fragment of its pathway.

- GTP + 3 H2O -> PPi + H+ + 2,5-Diamino-6-(5'-phosphoribosylamino)-4-pyrimidineone + Formate in the cytosol. GTP 7,8-8,9-dihydrolase (pyrophosphate-forming) (EC 3.5.4.25), encoded by peg_1769.
- H+ + H2O + 2,5-Diamino-6-(5'-phosphoribosylamino)-4-pyrimidineone -> NH3 + 5-Amino-6--5-phosphoribosylaminouracil in the cytosol. 2,5-Diamino-6-hydroxy-4-(5-phosphoribosylamino)-pyrimidine (EC 3.5.4.26), encoded by peg_1771.
- NADP + 5-Amino-6--5-phosphoribitylaminouracil <-> NADPH + H+ + 5-Amino-6--5-phosphoribosylaminouracil in the cytosol. 5-amino-6-(5-phosphoribitylamino)uracil:NADP+ 1'-oxidoreductase (EC 1.1.1.193), encoded by peg_1771.
- D-Ribulose5-phosphate -> H+ + 3-4-dihydroxy-2-butanone4-phosphate + Formate in the cytosol. 3,4-Dihydroxy-2-butanone 4-phosphate synthase (EC 4.1.99.12), encoded by peg_1769.
- 4--1-D-Ribitylamino-5-aminouracil + 3-4-dihydroxy-2-butanone4-phosphate <-> H+ + 6-7-Dimethyl-8--1-D-ribityllumazine + Phosphate + 2 H2O in the cytosol. 6,7-Dimethyl-8-(1-D-ribityl)lumazine:6,7-dimethyl-8-(1-D-ribityl) (EC 2.5.1.78), encoded by peg_1767.
- 2 6-7-Dimethyl-8--1-D-ribityllumazine -> 4--1-D-Ribitylamino-5-aminouracil + Riboflavin in the cytosol. 6,7-Dimethyl-8-(1-D-ribityl)lumazine:6,7-dimethyl-8-(1-D-ribityl) (EC 2.5.1.9), encoded by peg_1770.
- Riboflavin + ATP <-> ADP + FMN in the cytosol. ATP:riboflavin 5'-phosphotransferase (EC 2.7.1.26), encoded by peg_1272.
- FMN + ATP -> PPi + FAD in the cytosol. ATP:FMN adenylyltransferase (EC 2.7.7.2), encoded by peg_1272.

Genes: peg_1769, peg_1272, peg_1767, peg_1771, peg_1770

Subsystem: Riboflavin metabolism